A KEGG organism pathway
Organism: Brachyspira pilosicoli B2904 (Prokaryotes > Bacteria > Spirochaetota > Brachyspira)
Genes are placed on KEGG's reference pathway by orthology. The organism may not use every step.

[Reactions]
* Propanoyl-CoA <=> Propenoyl-CoA. Electron-transferring flavoprotein + Propanoyl-CoA <=> Reduced electron-transferring flavoprotein + Propenoyl-CoA (R04432, EC 1.3.8.1). Catalysed by butyryl-CoA dehydrogenase: B2904_orf307.
* Oxaloacetate + Propanoyl-CoA <=> 2-Methylcitrate. 2-Methylcitrate + CoA <=> Propanoyl-CoA + Oxaloacetate + H2O (R00931, EC 2.3.3.5). Catalysed by 2-methylcitrate synthase: B2904_orf1034.
* (Z)-But-2-ene-1,2,3-tricarboxylate <=> (2S,3R)-3-Hydroxybutane-1,2,3-tricarboxylate. (2S,3R)-3-Hydroxybutane-1,2,3-tricarboxylate <=> (Z)-But-2-ene-1,2,3-tricarboxylate + H2O (R04425, EC 4.2.1.99). Catalysed by aconitate hydratase A / 2-methylisocitrate dehydratase: B2904_orf1032.
* Propanoyl-CoA => 2-Oxobutanoate. 2 Oxidized ferredoxin + 2-Oxobutanoate + CoA <=> 2 Reduced ferredoxin + Propanoyl-CoA + CO2 + 2 H+ (R01199, EC 1.2.7.1). Catalysed by pyruvate ferredoxin oxidoreductase alpha subunit: B2904_orf429; pyruvate ferredoxin oxidoreductase gamma subunit: B2904_orf428.
* Propanoyl phosphate <=> Propanoyl-CoA. Propanoyl-CoA + Orthophosphate <=> Propanoyl phosphate + CoA (R00921, EC 2.3.1.8). Catalysed by phosphate acetyltransferase: B2904_orf1092.
* Propanoate <=> Propanoyl phosphate. ATP + Propanoate <=> ADP + Propanoyl phosphate (R01353, EC 2.7.2.1). Catalysed by acetate kinase: ackA (B2904_orf1365).
* 2-Hydroxybutanoic acid <=> 2-Oxobutanoate. 2-Hydroxybutanoic acid + NAD+ <=> 2-Oxobutanoate + NADH + H+ (R01000, EC 1.1.1.27). Catalysed by L-lactate dehydrogenase: B2904_orf1170.
* Propane-1,2-diol <=> (S)-Lactaldehyde. Propane-1,2-diol + NAD+ <=> (S)-Lactaldehyde + NADH + H+ (R02257, EC 1.1.1.77). Catalysed by lactaldehyde reductase: B2904_orf1430.

Name of this pathway: Propanoate metabolism - Brachyspira pilosicoli B2904
KEGG pathway bpj00640
Class: Metabolism > Carbohydrate metabolism
